Taurine and hypotaurine metabolism in Vibrio mimicus SX 4
Subsystem of AGORA2 Vibrio mimicus SX 4, a genome-scale metabolic model of Vibrio mimicus SX 4, version 2.01. It holds 3 reactions and 4 genes.

- L-cysteate(1-) + H+ → CO2 + Taurine in the cytosol. 3-Sulfoalanine Carboxy-Lyase (EC 4.1.1.15, 4.1.1.29), encoded by WP_031343923.1.
- L-arginine + Taurine ⇌ Ornithine + Taurocyamine in the cytosol. L-arginine:taurine amidinotransferase, encoded by WP_000066345.1 or SX4_RS01185.
- H2O + Hypotaurine + NAD+ ⇌ H+ + NADH + Taurine in the cytosol. Hypotaurine:NAD+ Oxidoreductase, encoded by WP_000190687.1.